One subsystem of EMBL GEMs Dyadobacter fermentans DSM 18053, a genome-scale metabolic model of Dyadobacter fermentans DSM 18053: 105 reactions and 96 genes.
The model file names no subsystems; reactions are grouped by the subsystem or pathway that their identifiers have in BiGG, VMH, KEGG or MetaCyc, so a group may be only a fragment of its pathway.

reaction | equation | compartment | EC | gene rule | PMID
2-dehydro-D-gluconate reductase (NADH) | H+ + NADH + 2-Dehydro-D-gluconate → D-Gluconate + NAD+ | cytosol | - | - | -
5-dehydro-D-gluconate reductase | 5-Dehydro-D-gluconate + H+ + NADPH ⇌ D-Gluconate + NADP+ | cytosol | 1.1.1.69 | WP_050774712.1 | -
Gluconokinase | ATP + D-Gluconate → 6-Phospho-D-gluconate + ADP + H+ | cytosol | 2.7.1.12 | WP_015814246.1 | -
Arabinose-5-phosphate isomerase | D-Ribulose 5-phosphate ⇌ D-Arabinose 5-phosphate | cytosol | 5.3.1.13 | WP_015813054.1 | -
N-acetylmuramate 6-phosphate hydrolase | N-acetylmuramate 6-phosphate + H2O → N-Acetyl-D-glucosamine 6-phosphate + D-Lactate | cytosol | 4.2.1.126 | WP_041736509.1 | -
N-acetylglucosamine-6-phosphate deacetylase | N-Acetyl-D-glucosamine 6-phosphate + H2O → Acetate + D-Glucosamine 6-phosphate | cytosol | 3.5.1.25 | WP_015812251.1 or WP_015813929.1 | -
Glucosamine-6-phosphate deaminase | D-Glucosamine 6-phosphate + H2O → D-Fructose 6-phosphate + Ammonium | cytosol | 3.5.99.6 | WP_015813261.1 or WP_015813928.1 | -
D-fructose 6-phosphate phosphatase | D-Fructose 6-phosphate + H2O → D-Fructose + Phosphate | cytosol | - | WP_015812317.1 | -
Hexokinase (D-fructose:ATP) | ATP + D-Fructose → ADP + D-Fructose 6-phosphate + H+ | cytosol | 2.7.1.4 | WP_015811097.1 or WP_015815144.1 | -
Mannose-6-phosphate isomerase | D-Mannose 6-phosphate ⇌ D-Fructose 6-phosphate | cytosol | 5.3.1.8 | WP_015814572.1 or WP_015814600.1 | -
Xylose isomerase | D-Glucose ⇌ D-Fructose | cytosol | 5.3.1.5 | WP_015814165.1 | -
N-Acetylneuraminate lyase | N-Acetylneuraminate → N-Acetyl-D-mannosamine + Pyruvate | cytosol | 4.1.3.3 | WP_015812487.1 | -
2-dehydro-3-deoxy-6-phosphogalactonate aldolase | 2-Dehydro-3-deoxy-D-galactonate 6-phosphate ⇌ Glyceraldehyde 3-phosphate + Pyruvate | cytosol | 4.1.2.55 | - | -
Tagatose-bisphosphate aldolase | D-Tagatose 1,6-biphosphate ⇌ Dihydroxyacetone phosphate + Glyceraldehyde 3-phosphate | cytosol | 4.1.2.40 | - | -
Alkaline phosphatase | Dihydroxyacetone phosphate + H2O → Dihydroxyacetone + Phosphate | cytosol | 3.1.3.2 | WP_015810884.1 | -
Glycerol-3-phosphate dehydrogenase (NADP) | Glycerol 3-phosphate + NADP+ ⇌ Dihydroxyacetone phosphate + H+ + NADPH | cytosol | 1.1.1.94 | WP_015812329.1 | -
Methylisocitrate lyase | Methylisocitrate ⇌ Pyruvate + Succinate | cytosol | 4.1.3.30 | WP_015812560.1 | -
Propanoyl-CoA: succinate CoA-transferase | Propanoyl-CoA + Succinate → Propionate (n-C3:0) + Succinyl-CoA | cytosol | 2.8.3.1 | WP_015811687.1 | -
Acetate-CoA ligase (ADP-forming) | ATP + CoA + Propionate (n-C3:0) → ADP + Phosphate + Propanoyl-CoA | cytosol | 6.2.1.13 | WP_015814435.1 | -
2-methylcitrate synthase | H2O + Oxaloacetate + Propanoyl-CoA → 2-Methylcitrate + CoA + H+ | cytosol | 2.3.3.5 | - | -
2-methylcitrate dehydratase | 2-Methylcitrate → Cis-2-Methylaconitate + H2O | cytosol | 4.2.1.79 | - | -
2-methylisocitrate dehydratase | Cis-2-Methylaconitate + H2O ⇌ Methylisocitrate | cytosol | 4.2.1.99 | WP_015810712.1 | -
Methylmalonyl-CoA mutase | Succinyl-CoA → (S)-Methylmalonyl-CoA | cytosol | - | WP_015815232.1 | -
Methylmalonyl-CoA decarboxylase | H+ + (S)-Methylmalonyl-CoA → CO2 + Propanoyl-CoA | cytosol | 4.1.1.9 | - | -
Methylmalonyl-CoA epimerase | (R)-Methylmalonyl-CoA ⇌ (S)-Methylmalonyl-CoA | cytosol | 5.1.99.1 | WP_015812655.1 | -
Methylmalonyl-CoA mutase | Succinyl-CoA → (R)-Methylmalonyl-CoA | cytosol | 5.4.99.2 | WP_015815232.1 | -
Alcohol dehydrogenase (methanol) | Methanol + NAD+ ⇌ Formaldehyde + H+ + NADH | cytosol | 1.1.1.244 | WP_015811294.1 | -
Aldehyde dehydrogenase (propanal, NADP) | H2O + NADP+ + Propanal → 2 H+ + NADPH + Propionate (n-C3:0) | cytosol | - | WP_041735681.1 | -
Aldehyde dehydrogenase (butanal, NAD) | Butanal + H2O + NAD+ → Butyrate (n-C4:0) + 2 H+ + NADH | cytosol | - | WP_015814114.1 | -
Butyraldehyde:ferredoxin oxidoreductase | Butanal + H2O + Ferredoxin (oxidized form 4:2) ⇌ Butyrate (n-C4:0) + 3 H+ + Ferredoxin (reduced form 4:2) | cytosol | - | - | -
Allantoate amidohydrolase | Allantoate + 2 H+ + 2 H2O → CO2 + 2 Ammonium + (-)-Ureidoglycolate | cytosol | 3.5.3.9 | WP_085938721.1 | -
Altronate hydrolase | D-Altronate → 2-Dehydro-3-deoxy-D-gluconate + H2O | cytosol | 4.2.1.7 | WP_015815165.1 | -
2-dehydro-3-deoxygluconokinase | 2-Dehydro-3-deoxy-D-gluconate + ATP → 2-Dehydro-3-deoxy-D-gluconate 6-phosphate + ADP + H+ | cytosol | 2.7.1.45 | WP_015813571.1 | -
L-fucose isomerase | D Arabinose ⇌ D-Ribulose | cytosol | 5.3.1.3 | WP_015812447.1 | -
L-arabinose isomerase | L-Arabinose ⇌ L-Ribulose | cytosol | 5.3.1.4 | WP_015811865.1 | -
L-ribulokinase (L-ribulose) | ATP + L-Ribulose → ADP + H+ + L-Ribulose 5-phosphate | cytosol | 2.7.1.16 | WP_015811866.1 | -
L-ribulose-phosphate 4-epimerase | L-Ribulose 5-phosphate ⇌ D-Xylulose 5-phosphate | cytosol | 5.1.3.4 | WP_015811864.1 | -
Arginine deiminase | L-Arginine + H2O → L-Citrulline + Ammonium | cytosol | 3.5.3.6 | WP_015815205.1 | -
3,5-cyclic-nucleotide phosphodiesterase | H2O + Cyclic diguanosine monophosphate → H+ + 5-Phosphoguanylyl(3->5)guanosine | cytosol | - | WP_012779990.1 or WP_015810368.1 or WP_015811030.1 or WP_015811856.1 | -
Cytidine hydrolase | Cytidine + H2O → Cytosine + D-Ribose | cytosol | 3.2.2.8 | WP_015811456.1 | -
Ribokinase | ATP + D-Ribose → ADP + H+ + Alpha-D-Ribose 5-phosphate | cytosol | 2.7.1.15 | WP_015811455.1 or WP_015812016.1 | -
Ribose 5-phosphate phosphatase | H2O + Alpha-D-Ribose 5-phosphate → Phosphate + D-Ribose | cytosol | - | WP_015812317.1 | -
2,4-dihydroxyhept-2-ene-1,7-dioic acid aldolase | 2,4-Dihydroxyhept-2-enedioate → Pyruvate + Succinic semialdehyde | cytosol | 4.1.2.52 | WP_015810912.1 or (WP_015810912.1 and WP_015813769.1) | -
Deoxyribokinase | ATP + Deoxyribose → 2-Deoxy-D-ribose 5-phosphate + ADP + H+ | cytosol | 2.7.1.15 | WP_015812016.1 | -
Deoxyribose-phosphate aldolase | 2-Deoxy-D-ribose 5-phosphate → Acetaldehyde + Glyceraldehyde 3-phosphate | cytosol | 4.1.2.4 | WP_015813398.1 | -
Aldehyde dehydrogenase (acetaldehyde, NAD) | Acetaldehyde + H2O + NAD+ → Acetate + 2 H+ + NADH | cytosol | 1.2.1.5 | WP_015811969.1 or WP_015811984.1 or WP_015813717.1 or WP_015814114.1 or WP_015814475.1 or WP_041735681.1 | -
Aldehyde dehydrogenase (acetaldehyde, NADP) | Acetaldehyde + H2O + NADP+ → Acetate + 2 H+ + NADPH | cytosol | 1.2.1.5 | WP_041735681.1 | -
Galactonate dehydratase | D-Galactonate → 2-Dehydro-3-deoxy-D-galactonate + H2O | cytosol | 4.2.1.6 | WP_015810107.1 | -
2-dehydro-3-deoxygalactonokinase | 2-Dehydro-3-deoxy-D-galactonate + ATP → 2-Dehydro-3-deoxy-D-galactonate 6-phosphate + ADP + H+ | cytosol | 2.7.1.58 | WP_015810518.1 | -
A-galactosidase (melibiose) | H2O + Melibiose → D-Galactose + D-Glucose | cytosol | 3.2.1.22 | WP_015811067.1 or WP_015814620.1 | -
Galactokinase | ATP + D-Galactose ⇌ ADP + Alpha-D-Galactose 1-phosphate + H+ | cytosol | 2.7.1.6 | WP_015812284.1 or WP_015814068.1 | -
UDPglucose--hexose-1-phosphate uridylyltransferase | Alpha-D-Galactose 1-phosphate + UDPglucose ⇌ D-Glucose 1-phosphate + UDPgalactose | cytosol | 2.7.7.12 | - | -
Phosphoglucomutase | D-Glucose 1-phosphate ⇌ D-Glucose 6-phosphate | cytosol | 5.4.2.5 | WP_015812407.1 or WP_015813820.1 | -
UDPglucose 4-epimerase | UDPglucose ⇌ UDPgalactose | cytosol | 5.1.3.2 | WP_015812359.1 or WP_015813343.1 or WP_015813851.1 or WP_015814041.1 or WP_015814574.1 | -
Glucarate dehydratase | D-Glucarate → 5-Dehydro-4-deoxy-D-glucarate + H2O | cytosol | 4.2.1.40 | WP_015810908.1 or WP_015811351.1 | -
5-dehydro-4-deoxyglucarate aldolase | 5-Dehydro-4-deoxy-D-glucarate → 2-Hydroxy-3-oxopropanoate + Pyruvate | cytosol | 4.1.2.20 | WP_015810912.1 or WP_015811383.1 | -
Hydroxypyruvate isomerase | Hydroxypyruvate ⇌ 2-Hydroxy-3-oxopropanoate | cytosol | 5.3.1.22 | WP_015812517.1 or WP_015813744.1 | -
Tartronate semialdehyde reductase | 2-Hydroxy-3-oxopropanoate + H+ + NADH ⇌ (R)-Glycerate + NAD+ | cytosol | 1.1.1.60 | WP_015810910.1 | -
Glycine transaminase | L-Glutamate + Glyoxylate → 2-Oxoglutarate + Glycine | cytosol | 2.6.1.44 | WP_015814554.1 | -
Glucuronate isomerase (D-glucuronate) | D-Glucuronate ⇌ D-Fructuronate | cytosol | 5.3.1.12 | WP_015813570.1 | -
Mannonate oxidoreductase | D-Mannonate + NAD+ ⇌ D-Fructuronate + H+ + NADH | cytosol | 1.1.1.57 | - | -
Glucuronate isomerase (D-galacturonate) | D-Galacturonate ⇌ D-Tagaturonate | cytosol | 5.3.1.12 | WP_015813570.1 | -
Tagaturonate reductase | D-Altronate + NAD+ ⇌ H+ + NADH + D-Tagaturonate | cytosol | 1.1.1.58 | WP_015812307.1 or WP_015813574.1 | -
Hydroxypyruvate reductase (NADH) | H+ + Hydroxypyruvate + NADH → (R)-Glycerate + NAD+ | cytosol | 1.1.1.81 | WP_012780036.1 or WP_015811144.1 or WP_015812283.1 or WP_015813678.1 | -
Hydroxypyruvate reductase (NADPH) | H+ + Hydroxypyruvate + NADPH → (R)-Glycerate + NADP+ | cytosol | 1.1.1.81 | WP_015812283.1 | -
Ketoinositol reductase | Myo-Inositol + NADP+ ⇌ H+ + NADPH + 2-Inosose | cytosol | - | WP_015814498.1 or WP_015815127.1 | -
B-galactosidase | H2O + Lactose → D-Galactose + D-Glucose | cytosol | 3.2.1.23 | WP_015813585.1 | -
Lactaldehyde dehydrogenase | H2O + L-Lactaldehyde + NAD+ → 2 H+ + L-Lactate + NADH | cytosol | 1.2.1.22 | WP_015814114.1 or WP_041735681.1 | -
Lacaldehyde reductase (S-propane-1,2-diol forming) | H+ + L-Lactaldehyde + NADH ⇌ (S)-Propane-1,2-diol + NAD+ | cytosol | 1.1.1.77 | - | -
Lyxose isomerase | L-Lyxose → L-Xylulose | cytosol | 5.3.1.- | - | -
L-xylulokinase | ATP + L-Xylulose → ADP + H+ + L-Xylulose 5-phosphate | cytosol | 2.7.1.53 | WP_015811866.1 | -
L-xylulose 5-phosphate 3-epimerase | L-Xylulose 5-phosphate → L-Ribulose 5-phosphate | cytosol | 5.1.3.22 | WP_015811864.1 | -
D-mannonate hydrolyase | D-Mannonate → 2-Dehydro-3-deoxy-D-gluconate + H2O | cytosol | 4.2.1.8 | WP_015810116.1 or WP_015813569.1 | -
Phosphofructokinase | ATP + D-Tagatose 6-phosphate → ADP + H+ + D-Tagatose 1,6-biphosphate | cytosol | 2.7.1.56 | WP_015812565.1 or WP_015814013.1 | -
Phosphoglycolate phosphatase | 2-Phosphoglycolate + H2O → Glycolate + Phosphate | cytosol | 3.1.3.18 | WP_015814267.1 | -
Phosphomannomutase | D-Mannose 1-phosphate ⇌ D-Mannose 6-phosphate | cytosol | 5.4.2.8 | WP_015813860.1 or WP_015814380.1 or WP_015814572.1 | -
Mannose 6-phosphate phosphatase | H2O + D-Mannose 6-phosphate → D-Mannose + Phosphate | cytosol | - | WP_015812317.1 | -
Hexokinase (D-mannose:ATP) | ATP + D-Mannose → ADP + H+ + D-Mannose 6-phosphate | cytosol | 2.7.1.7 | WP_015815144.1 | -
Sucrose hydrolyzing enzyme | H2O + Sucrose → D-Fructose + D-Glucose | cytosol | 3.2.1.48 | WP_012779726.1 | -
Trehalose-6-phosphate hydrolase | H2O + Alpha,alpha'-Trehalose 6-phosphate → D-Glucose 6-phosphate + D-Glucose | cytosol | 3.2.1.93 | WP_012779726.1 or WP_012779772.1 | -
Alpha,alpha-trehalase (periplasm) | H2O + Trehalose → 2 D-Glucose | periplasm | 3.2.1.28 | WP_015812138.1 | -
Uridine hydrolase | H2O + Uridine → D-Ribose + Uracil | cytosol | 3.2.2.3 | WP_015811456.1 | -
Xylose isomerase | D-Xylose ⇌ D-Xylulose | cytosol | 5.3.1.5 | WP_015814165.1 | -
Xylulokinase | ATP + D-Xylulose → ADP + H+ + D-Xylulose 5-phosphate | cytosol | 2.7.1.17 | WP_015811866.1 or WP_015812592.1 or WP_015813555.1 | -
Amylomaltase (maltotriose) | Maltose + Maltotriose → D-Glucose + Maltotetraose | cytosol | 2.4.1.25 | WP_012779774.1 | -
Amylomaltase (maltotetraose) | Maltose + Maltotetraose → D-Glucose + Maltopentaose | cytosol | 2.4.1.25 | WP_012779774.1 | -
Amylomaltase (maltopentaose) | Maltose + Maltopentaose → D-Glucose + Maltohexaose | cytosol | 2.4.1.25 | WP_012779774.1 | -
Amylomaltase (maltohexaose) | Maltose + Maltohexaose → D-Glucose + Maltoheptaose | cytosol | 2.4.1.25 | WP_012779774.1 | -
Maltodextrin glucosidase (maltoheptaose) | H2O + Maltoheptaose → D-Glucose + Maltohexaose | cytosol | 3.2.1.20 | WP_012779726.1 or WP_015811067.1 | -
Maltodextrin glucosidase (maltohexaose) | H2O + Maltohexaose → D-Glucose + Maltopentaose | cytosol | 3.2.1.20 | WP_012779726.1 or WP_015811067.1 | -
Maltodextrin glucosidase (maltopentaose) | H2O + Maltopentaose → D-Glucose + Maltotetraose | cytosol | 3.2.1.74 | WP_012779726.1 or WP_015811067.1 | -
Maltodextrin glucosidase (maltotetraose) | H2O + Maltotetraose → D-Glucose + Maltotriose | cytosol | - | WP_012779726.1 or WP_015811067.1 | -
Maltodextrin glucosidase (maltotriose) | H2O + Maltotriose → D-Glucose + Maltose | cytosol | 3.2.1.20 | WP_012779726.1 or WP_015811067.1 | -
Maltose trehalose isomerase | Trehalose ⇌ Maltose | cytosol | 5.4.99.16 | WP_012779771.1 or WP_015810144.1 | -
Maltooligosyltrehalose synthase (maltotetraose) | Maltotetraose → Maltosyltrehalose | cytosol | - | - | -
Maltooligosyltrehalose trehalohydrolase (maltosyltrehalose) | H2O + Maltosyltrehalose → Maltose + Trehalose | cytosol | - | WP_015810990.1 | -
Alpha,alpha-trehalase | H2O + Trehalose → 2 D-Glucose | cytosol | 3.2.1.28 | WP_015812138.1 | -
Maltooligosyltrehalose synthase (maltopentaose) | Maltopentaose → Maltotriosyltrehalose | cytosol | - | - | -
Maltooligosyltrehalose trehalohydrolase (maltotriosyltrehalose) | H2O + Maltotriosyltrehalose → Maltotriose + Trehalose | cytosol | - | WP_015810990.1 | -
Maltooligosyltrehalose synthase (maltohexaose) | Maltohexaose → Maltotetraosyltrehalose | cytosol | - | - | -
Maltooligosyltrehalose trehalohydrolase (maltotetraosyltrehalose) | H2O + Maltotetraosyltrehalose → Maltotetraose + Trehalose | cytosol | - | WP_015810990.1 | -
Maltooligosyltrehalose synthase (maltoheptaose) | Maltoheptaose → Maltopentaosyltrehalose | cytosol | - | - | -
Maltooligosyltrehalose trehalohydrolase (maltopentaosyltrehalose) | H2O + Maltopentaosyltrehalose → Maltopentaose + Trehalose | cytosol | - | WP_015810990.1 | -
Glycerol-3-phosphatase | Glycerol 3-phosphate + H2O → Glycerol + Phosphate | cytosol | 3.1.3.21 | WP_015812317.1 | -
Glycerol kinase | ATP + Glycerol → ADP + Glycerol 3-phosphate + H+ | cytosol | 2.7.1.30 | WP_015811618.1 or WP_015813350.1 | -

Genes: WP_050774712.1, WP_015813054.1, WP_015814435.1, WP_041736509.1, WP_015812487.1, WP_015812251.1, WP_015813929.1, WP_015811294.1, WP_015811969.1, WP_015811984.1, WP_015813717.1, WP_015814114.1, WP_015814475.1, WP_041735681.1, WP_015810884.1, WP_085938721.1, WP_015815165.1, WP_012779774.1, WP_015812447.1, WP_015811865.1, WP_015815205.1, WP_012779990.1, WP_015810368.1, WP_015811030.1, WP_015811856.1, WP_015811456.1, WP_015810518.1, WP_015813571.1, WP_015810912.1, WP_015813769.1, WP_015812016.1, WP_015813398.1, WP_015812317.1, WP_015812329.1, WP_015813261.1, WP_015813928.1, WP_015810107.1, WP_015812284.1, WP_015814068.1, WP_015811067.1, WP_015814620.1, WP_015811383.1, WP_015810908.1, WP_015811351.1, WP_015811618.1, WP_015813350.1, WP_015814554.1, WP_015814246.1, WP_015813570.1, WP_015815144.1, WP_015811097.1, WP_015812517.1, WP_015813744.1, WP_012780036.1, WP_015811144.1, WP_015812283.1, WP_015813678.1, WP_015814498.1, WP_015815127.1, WP_015813585.1, WP_015814572.1, WP_015814600.1, WP_015812560.1, WP_015810712.1, WP_012779726.1, WP_015812655.1, WP_015815232.1, WP_015810116.1, WP_015813569.1, WP_015810990.1, WP_012779771.1, WP_015810144.1, WP_015812565.1, WP_015814013.1, WP_015814267.1, WP_015812407.1, WP_015813820.1, WP_015813860.1, WP_015814380.1, WP_015811687.1, WP_015811455.1, WP_015811866.1, WP_015811864.1, WP_015812307.1, WP_015813574.1, WP_012779772.1, WP_015812138.1, WP_015810910.1, WP_015812359.1, WP_015813343.1, WP_015813851.1, WP_015814041.1, WP_015814574.1, WP_015814165.1, WP_015812592.1, WP_015813555.1

Subsystem: Alternate Carbon Metabolism